4 hydroxyphenylacetate catabolism in Azotobacter vinelandii CA
Subsystem of Azotobacter vinelandii CA (jmcamza/biotech-strains-gems), a genome-scale metabolic model of Azotobacter vinelandii CA. It holds 6 reactions and 3 genes.
The model file names no subsystems; reactions are grouped by the subsystem or pathway that their identifiers have in BiGG, VMH, KEGG or MetaCyc, so a group may be only a fragment of its pathway.

1. 3 4 dihydroxyphenylacetate 2 3 dioxygenase (DHPDO), EC 1.13.11.15
   O2 + 3-4-Dihydroxyphenylacetate → H+ + 2-Hydroxy-5-carboxymethylmuconate-Semialdehyde  (cytosol)

2. 4 carboxy 2 hydroxymuconate 6 semialdehyde dehydrogenase (CMCMSAD), EC 1.2.1.60
   H2O + NAD+ + 2-Hydroxy-5-carboxymethylmuconate-Semialdehyde → 2 H+ + NADH + 5-Carboxymethyl-2-hydroxymuconate  (cytosol)

3. 5 carboxymethyl 2 hydroxymuconate delta isomerase (CMHMI), EC 5.3.3.10
   5-Carboxymethyl-2-hydroxymuconate → 5-Carboxy-2-oxohept-3-enedioate  (cytosol)

4. 5 carboxy 2 oxohept 3 enedioate decarboxylation (OPTCCL)
   H+ + 5-Carboxy-2-oxohept-3-enedioate → CO2 + 2-Hydroxyhepta-2-4-dienedioate  (cytosol)
   Genes: ACZ5DL_RS00850 [WP_041807446_1]

5. 2hh24dd hydratase (2HH24DDH)
   H2O + 2-Hydroxyhepta-2-4-dienedioate → 4-Hydroxy-2-ketopimelate  (cytosol)
   Genes: dmpH [WP_012699534_1]

6. 4h2kpi Lyase (4H2KPILY), EC 4.1.2.52
   4-Hydroxy-2-ketopimelate → Pyruvate + Succinic semialdehyde  (cytosol)
   Genes: hpaI [WP_012703127_1]